One subsystem of AA3 (Toepfer-Lab/C7-maize-syncom), a genome-scale metabolic model of an organism or community that the file does not name: 7 reactions and 4 genes.
The model file names no subsystems; reactions are grouped by the subsystem or pathway that their identifiers have in BiGG, VMH, KEGG or MetaCyc, so a group may be only a fragment of its pathway.

1. Hydroxymethylglutaryl CoA reductase, EC 1.1.1.34
   CoA + R Mevalonate + 2 NADP+ ⇌ 2 H+ + Hydroxymethylglutaryl CoA + 2 NADPH  (cytosol)
   Genes: WP_079236957.1

2. Mevalonate kinase  atp, EC 2.7.1.36
   ATP + R Mevalonate → R 5 Phosphomevalonate + ADP + H+  (cytosol)
   Genes: WP_079236960.1

3. Phosphomevalonate kinase, EC 2.7.4.2
   R 5 Phosphomevalonate + ATP → R 5 Diphosphomevalonate + ADP  (cytosol)
   Genes: WP_079236958.1

4. Diphosphomevalonate decarboxylase, EC 4.1.1.33
   R 5 Diphosphomevalonate + ATP → ADP + CO2 + Isopentenyl diphosphate + Phosphate  (cytosol)
   Genes: WP_079236959.1

5. Mevalonate kinase  ctp, EC 2.7.1.36
   CTP + R Mevalonate → R 5 Phosphomevalonate + CDP + H+  (cytosol)
   Genes: WP_079236960.1

6. Mevalonate kinase  gtp, EC 2.7.1.36
   GTP + R Mevalonate → R 5 Phosphomevalonate + GDP + H+  (cytosol)
   Genes: WP_079236960.1

7. Mevalonate kinase  utp, EC 2.7.1.36
   R Mevalonate + UTP → R 5 Phosphomevalonate + H+ + UDP  (cytosol)
   Genes: WP_079236960.1

Genes: WP_079236959.1, WP_079236957.1, WP_079236960.1, WP_079236958.1

Subsystem: Sterol Biosynthesis